Glutathione metabolism in an organism or community that the file does not name
Subsystem of 2014_06_26_model (marichards/methanococcus), a genome-scale metabolic model of an organism or community that the file does not name. It holds 6 reactions and 6 genes.
The model file names no subsystems; reactions are grouped by the subsystem or pathway that their identifiers have in BiGG, VMH, KEGG or MetaCyc, so a group may be only a fragment of its pathway.

- H + NADPH + Oxidized_glutathione -> NADP + 2 GSH in the cytosol. glutathione:NADP+ oxidoreductase (EC 1.6.4.2, 1.8.1.7), encoded by mmp1332.
- H2O + GSH -> L-Glutamate + Cys-Gly in the cytosol. glutathione hydralase (periplasmic) (EC 2.3.2.2, 3.4.19.13), no gene assigned.
- H2O + Cys-Gly <-> Glycine + L-Cysteine in the cytosol. membrane alanyl aminopeptidase (EC 3.4.11.1, 3.4.11.2, 3.4.11.23), encoded by mmp1204 or mmp1444.
- ATP + Glycine + gamma-Glutamylcysteine -> H + Phosphate + ADP + GSH in the cytosol. gamma-L-Glutamyl-L-cysteine:glycine ligase (ADP-forming) (EC 6.3.2.3), encoded by mmp1600.
- ATP + L-Glutamate + L-Cysteine -> H + Phosphate + ADP + gamma-Glutamylcysteine in the cytosol. L-Glutamate:L-cysteine gamma-ligase (ADP-forming) (EC 6.3.2.2), encoded by mmp0437.
- NADP + D-threo-Isocitrate <-> CO2 + NADPH + 2-oxoglutarate in the cytosol. Isocitrate:NADP+ oxidoreductase (decarboxylating) (EC 1.1.1.42), encoded by mmp0880.

Genes: mmp1204, mmp1444, mmp1332, mmp1600, mmp0437, mmp0880